One subsystem of Gut microbiome atlas model msp_1603c, a genome-scale metabolic model of Atopobium parvulum 2 (metagenomic species pangenome msp_1603c): 5 reactions.
The model file names no subsystems; reactions are grouped by the subsystem or pathway that their identifiers have in BiGG, VMH, KEGG or MetaCyc, so a group may be only a fragment of its pathway.

1. S-adenosylmethioninamine:cadaverine 3-aminopropyltransferase, EC 2.5.1.16
   S-Adenosylmethioninamine + Cadaverine -> H+ + 5-Methylthioadenosine + Aminopropylcadaverine  (cytosol)

2. glutathione:NADP+ oxidoreductase, EC 1.6.4.2, 1.8.1.7
   NADPH + H+ + Oxidized glutathione -> NADP + 2 GSH  (cytosol)

3. Glutathione:hydrogen-peroxide oxidoreductase, EC 1.11.1.9
   H2O2 + 2 GSH -> 2 H2O + Oxidized glutathione  (cytosol)

4. glutathione hydralase (periplasmic), EC 2.3.2.2, 3.4.11.4
   H2O + GSH <-> L-Glutamate + Cys-Gly  (cytosol)

5. membrane alanyl aminopeptidase, EC 3.4.11.2, 3.4.11.1, 3.4.11.23, 3.4.13.3
   H2O + Cys-Gly <-> Glycine + L-Cysteine  (cytosol)

Subsystem: Glutathione metabolism